Path2Models BMID000000142284: Phenylalanine metabolism
Organism: Streptomyces cattleya (strain ATCC 35852 / DSM 46488 / JCM 4925 / NBRC 14057 / NRRL 8057)
26 reactions and 78 genes.
The model assigns no subsystems; reactions are grouped by the KEGG pathway of their KEGG reaction, so a group may be only a fragment of its pathway. Arrows are two-way because the pipeline did not curate directions.

1. L-Phenylalanine:2-oxoglutarate aminotransferase (MNXR32168_i), EC 2.6.1.1, 2.6.1.24, 2.6.1.42, 2.6.1.5, 2.6.1.57, 2.6.1.58, 2.6.1.60, 2.6.1.7, 2.6.1.9
   2-oxoglutarate + L-phenylalanine ⇌ keto-phenylpyruvate + L-glutamate  (intracellular)
   Genes: SCATT_02000 or SCATT_10500 or SCATT_11720 or SCATT_31830 or SCATT_48910 or MetaCyc_GJCM_189_MONOMER or MetaCyc_GJCM_3212_MONOMER or MetaCyc_GJCM_7309_MONOMER or MetaCyc_GJCM_1056_MONOMER or MetaCyc_GJCM_3589_MONOMER or MetaCyc_GJCM_4562_MONOMER

2. Phenylpyruvate:oxygen oxidoreductase (hydroxylating,decarboxylating) (MNXR4405_i), EC 1.13.11.27
   CO(2) + (2-hydroxyphenyl)acetate ⇌ keto-phenylpyruvate + dioxygen  (intracellular)
   Genes: SCATT_19480 or MetaCyc_GJCM_1969_MONOMER

3. (2E)-3-(3-hydroxyphenyl)prop-2-enoate,NADH:oxygen oxidoreductase (2-hydroxylating) (MNXR156_i), EC 1.14.13.127
   H(+) + NADH(2-) + 3-coumarate + dioxygen ⇌ 2,3-dihydroxy-trans-cinnamate + H2O + NAD(+)  (intracellular)
   Genes: SCATT_45380 or SCATT_54910

4. Phenylethylalcohol:NAD+ oxidoreductase (MNXR15084_i), EC 1.1.1.1, 1.1.1.90
   H(+) + NADH(2-) + phenylacetaldehyde ⇌ 2-phenylethanol + NAD(+)  (intracellular)
   Genes: SCATT_p02560 or SCATT_p16700 or MetaCyc_GJCM_6388_MONOMER or MetaCyc_GJCM_6976_MONOMER or MetaCyc_GJCM_7167_MONOMER or MetaCyc_GJCM_7516_MONOMER

5. trans-cinnamate,NADH:oxygen oxidoreductase (2,3-hydroxylating) (MNXR1169_i), EC 1.14.12.19
   H(+) + NADH(2-) + dioxygen + (2E)-3-phenylprop-2-enoate ⇌ (2E)-3-(cis-5,6-dihydroxycyclohexa-1,3-dien-1-yl)prop-2-enoate + NAD(+)  (intracellular)
   Genes: SCATT_10800

6. 3-(3-hydroxyphenyl)propanoate,NADH:oxygen oxidoreductase (2-hydroxylating) (MNXR162_i), EC 1.14.13.127
   H2O + NAD(+) + 3-(2,3-dihydroxyphenyl)propanoate ⇌ H(+) + NADH(2-) + 3-(3-hydroxyphenyl)propanoate + dioxygen  (intracellular)
   Genes: SCATT_45380 or SCATT_54910

7. 3-phenylpropanoate,NADH:oxygen oxidoreductase (2,3-hydroxylating) (MNXR4410_i), EC 1.14.12.19
   H(+) + NADH(2-) + 3-phenylpropionate + dioxygen ⇌ 3-(cis-5,6-dihydroxycyclohexa-1,3-dienyl)propanoate + NAD(+)  (intracellular)
   Genes: SCATT_10800

8. (S)-3-hydroxyacyl-CoA:NAD+ oxidoreductase (MNXR60328_i), EC 1.1.1.157, 1.1.1.35
   H(+) + NADH(2-) + 3-oxoadipyl-CoA(5-) ⇌ 3-hydroxyadipyl-CoA + NAD(+)  (intracellular)
   Genes: SCATT_30530 or SCATT_41900 or SCATT_48550 or SCATT_52050 or SCATT_p03940 or SCATT_p14340 or SCATT_50990 or MetaCyc_GJCM_6181_MONOMER or MetaCyc_GJCM_6624_MONOMER or MetaCyc_GJCM_7199_MONOMER or MetaCyc_GJCM_3084_MONOMER or MetaCyc_GJCM_4238_MONOMER or MetaCyc_GJCM_4899_MONOMER or MetaCyc_GJCM_5254_MONOMER

9. (3S)-3-hydroxyacyl-CoA hydro-lyase (MNXR60329_i), EC 4.2.1.17
   H2O + 2,3-didehydroadipoyl-CoA ⇌ 3-hydroxyadipyl-CoA  (intracellular)
   Genes: SCATT_07560 or SCATT_49140 or SCATT_54490 or SCATT_56180 or SCATT_56240 or SCATT_p09830 or SCATT_50990

10. L-phenylalanine:NAD+ oxidoreductase (deaminating) (MNXR7121_i), EC 1.4.1.20, 1.4.1.9
   H2O + NAD(+) + L-phenylalanine ⇌ H(+) + NADH(2-) + NH4(+) + keto-phenylpyruvate  (intracellular)
   Genes: SCATT_02000 or SCATT_10500 or SCATT_11720 or SCATT_31830 or SCATT_48910

11. acetaldehyde:NAD+ oxidoreductase (CoA-acetylating) (MNXR353_i), EC 1.2.1.10
   H(+) + NADH(2-) + acetyl-CoA(4-) ⇌ CoA + acetaldehyde + NAD(+)  (intracellular)
   Genes: MetaCyc_GJCM_6513_MONOMER or MetaCyc_GJCM_7352_MONOMER or MetaCyc_GJCM_917_MONOMER or MetaCyc_GJCM_944_MONOMER or MetaCyc_GJCM_1414_MONOMER or MetaCyc_GJCM_2385_MONOMER or MetaCyc_GJCM_3836_MONOMER or MetaCyc_GJCM_3837_MONOMER or MetaCyc_GJCM_4509_MONOMER or MetaCyc_GJCM_4517_MONOMER or MetaCyc_GJCM_5459_MONOMER

12. Phenylacetaldehyde:NAD+ oxidoreductase (MNXR652_i), EC 1.2.1.39, 1.2.1.5
   H2O + phenylacetaldehyde + NAD(+) ⇌ 2 H(+) + NADH(2-) + phenylacetate  (intracellular)

13. Phenylacetate:CoA ligase (MNXR4073_i), EC 6.2.1.-, 6.2.1.30
   diphosphate(3-) + AMP + phenylacetyl-CoA(4-) ⇌ CoA + ATP + phenylacetate  (intracellular)
   Genes: SCATT_26840 or SCATT_50320 or SCATT_p03690 or MetaCyc_GJCM_5078_MONOMER

14. 2-phenylacetamide amidohydrolase (MNXR706_i), EC 3.5.1.4
   H(+) + H2O + 2-phenylacetamide ⇌ H(+) + NH4(+) + phenylacetate  (intracellular)
   Genes: SCATT_01780 or SCATT_35730 or SCATT_54730 or SCATT_p12140 or SCATT_p14010

15. Phenethylamine:oxygen oxidoreductase (deaminating) (MNXR4149_i), EC 1.4.3.21, 1.4.3.22, 1.4.3.4, 1.4.3.6
   H2O + dioxygen + phenylethylamine ⇌ NH4(+) + hydrogen peroxide + phenylacetaldehyde  (intracellular)
   Genes: SCATT_50430 or SCATT_p06130 or SCATT_p08470 or MetaCyc_GJCM_6756_MONOMER

16. L-Phenylalanine:oxygen oxidoreductase (deaminating) (MNXR10200_i), EC 1.4.3.2
   H2O + dioxygen + L-phenylalanine ⇌ NH4(+) + keto-phenylpyruvate + hydrogen peroxide  (intracellular)
   Genes: SCATT_02000 or SCATT_10500 or SCATT_11720 or SCATT_31830 or SCATT_48910

17. L-phenylalanine:pyruvate aminotransferase (MNXR8072_i), EC 2.6.1.58
   pyruvate + L-phenylalanine ⇌ keto-phenylpyruvate + L-alanine zwitterion  (intracellular)
   Genes: SCATT_02000 or SCATT_10500 or SCATT_11720 or SCATT_31830 or SCATT_48910

18. L-Phenylalanine:oxygen 2-oxidoreductase (decarboxylating) (MNXR59176_i), EC 1.11.1.21, 1.11.1.7
   dioxygen + L-phenylalanine ⇌ CO(2) + 2-phenylacetamide  (intracellular)
   Genes: SCATT_p13140

19. L-phenylalanine carboxy-lyase (phenylethylamine-forming) (MNXR4257_i), EC 4.1.1.28, 4.1.1.53
   H(+) + L-phenylalanine ⇌ CO(2) + phenylethylamine  (intracellular)

20. phenylacetyl-CoA:oxygen oxidoreductase (1,2-epoxidizing) (MNXR19040_i), EC 1.14.13.149
   H2O + 2-(1,2-epoxy-1,2-dihydrophenyl)acetyl-CoA + NADP(+) ⇌ H(+) + dioxygen + phenylacetyl-CoA(4-) + NADPH  (intracellular)
   Genes: SCATT_30590 or SCATT_30600 or SCATT_30610 or SCATT_30620 or SCATT_30630 or MetaCyc_GJCM_3089_MONOMER

21. N-Benzoylglycine amidohydrolase (MNXR3787_i), EC 3.5.1.32
   benzoate + glycine ⇌ N-benzoylglycine + H2O  (intracellular)
   Genes: SCATT_50930

22. 2-(1,2-epoxy-1,2-dihydrophenyl)acetyl-CoA isomerase (MNXR19039_i), EC 5.3.3.18
   oxepin-CoA ⇌ 2-(1,2-epoxy-1,2-dihydrophenyl)acetyl-CoA  (intracellular)
   Genes: SCATT_23510 or SCATT_39860 or MetaCyc_GJCM_2380_MONOMER

23. 2-oxepin-2(3H)-ylideneacetyl-CoA hydrolyase (MNXR61239_i), EC 3.7.1.16
   H2O + oxepin-CoA ⇌ 3-oxo-5,6-dehydrosuberyl-CoA semialdehyde  (intracellular)

24. 3-oxo-5,6-dehydrosuberyl-CoA semialdehyde:NADP+ oxidoreductase (MNXR61234_i), EC 1.17.1.7
   H2O + 3-oxo-5,6-dehydrosuberyl-CoA semialdehyde + NADP(+) ⇌ 2 H(+) + 3-oxo-5,6-dehydrosuberyl-CoA + NADPH  (intracellular)

25. R09839 (MNXR61240_i)
   CoA + 3-oxo-5,6-dehydrosuberyl-CoA ⇌ acetyl-CoA(4-) + 2,3-didehydroadipoyl-CoA  (intracellular)
   Genes: SCATT_23510 or SCATT_39860

26. L-Phenylalanine racemase (ATP-hydrolysing) (MNXR6485_i), EC 5.1.1.11
   H2O + ATP + L-phenylalanine ⇌ H(+) + diphosphate(3-) + AMP + D-phenylalanine zwitterion  (intracellular)
   Genes: MetaCyc_GJCM_6489_MONOMER

Genes: SCATT_26840, SCATT_50320, SCATT_p03690, MetaCyc_GJCM_5078_MONOMER, SCATT_45380, SCATT_54910, SCATT_50430, SCATT_p06130, SCATT_p08470, MetaCyc_GJCM_6756_MONOMER, SCATT_19480, MetaCyc_GJCM_1969_MONOMER, SCATT_02000, SCATT_10500, SCATT_11720, SCATT_31830, SCATT_48910, MetaCyc_GJCM_189_MONOMER, MetaCyc_GJCM_3212_MONOMER, MetaCyc_GJCM_7309_MONOMER, MetaCyc_GJCM_1056_MONOMER, MetaCyc_GJCM_3589_MONOMER, MetaCyc_GJCM_4562_MONOMER, SCATT_p02560, SCATT_p16700, MetaCyc_GJCM_6388_MONOMER, MetaCyc_GJCM_6976_MONOMER, MetaCyc_GJCM_7167_MONOMER, MetaCyc_GJCM_7516_MONOMER, SCATT_01780, SCATT_35730, SCATT_54730, SCATT_p12140, SCATT_p14010, SCATT_10800, SCATT_50930, SCATT_p13140, SCATT_30590, SCATT_30600, SCATT_30610, SCATT_30620, SCATT_30630, MetaCyc_GJCM_3089_MONOMER, SCATT_23510, SCATT_39860, MetaCyc_GJCM_2380_MONOMER, SCATT_07560, SCATT_49140, SCATT_54490, SCATT_56180, SCATT_56240, SCATT_p09830, SCATT_50990, SCATT_30530, SCATT_41900, SCATT_48550, SCATT_52050, SCATT_p03940, SCATT_p14340, MetaCyc_GJCM_6181_MONOMER, MetaCyc_GJCM_6624_MONOMER, MetaCyc_GJCM_7199_MONOMER, MetaCyc_GJCM_3084_MONOMER, MetaCyc_GJCM_4238_MONOMER, MetaCyc_GJCM_4899_MONOMER, MetaCyc_GJCM_5254_MONOMER, MetaCyc_GJCM_6489_MONOMER, MetaCyc_GJCM_6513_MONOMER, MetaCyc_GJCM_7352_MONOMER, MetaCyc_GJCM_917_MONOMER, MetaCyc_GJCM_944_MONOMER, MetaCyc_GJCM_1414_MONOMER, MetaCyc_GJCM_2385_MONOMER, MetaCyc_GJCM_3836_MONOMER, MetaCyc_GJCM_3837_MONOMER, MetaCyc_GJCM_4509_MONOMER, MetaCyc_GJCM_4517_MONOMER, MetaCyc_GJCM_5459_MONOMER